Aflatoxin biosynthesis in Solibacillus silvestris (strain StLB046)
Subsystem of Path2Models BMID000000142344, a genome-scale metabolic model of Solibacillus silvestris (strain StLB046). It holds 1 reaction and 5 genes.
The model assigns no subsystems; reactions are grouped by the KEGG pathway of their KEGG reaction, so a group may be only a fragment of its pathway. Arrows are two-way because the pipeline did not curate directions.

1. Acetyl-CoA:carbon-dioxide ligase (ADP-forming) (MNXR358_i), EC 6.4.1.2
   H(+) + malonyl-CoA(5-) + ADP + phosphate <-> acetyl-CoA(4-) + ATP + bicarbonate  (intracellular)
   Genes: SSIL_1179 or SSIL_1180 or SSIL_1683 or SSIL_1684 or SSIL_3110